ecModel_batch (SysBioChalmers/EnzymeConstrained_humanModels): Amino sugar and nucleotide sugar metabolism
Organism: Homo sapiens
53 reactions and 31 genes.

1. HMR_7696
   dTTP + glucose-1-phosphate + H+ => dTDP-glucose + PPi  (cytosol)

2. (No1)
   dTDP-glucose [cytosol] + 5.6689e-05 prot_O95455 [extracellular] => 4,6-dideoxy-4-oxo-dTDP-D-glucose [cytosol] + H2O [cytosol]
   Genes: TGDS

3. (arm)
   2 chitin-component + H2O => pmet_HMR_3986  (extracellular)
   Genes: CHIT1 or CHIA

4. (No1)
   pmet_HMR_3986 + 9.2593e-05 prot_Q13231 => chitobiose  (extracellular)
   Genes: CHIT1

5. (No2)
   pmet_HMR_3986 + 9.2593e-05 prot_Q9BZP6 => chitobiose  (extracellular)
   Genes: CHIA

6. (arm)
   chitobiose + H2O => pmet_HMR_3988  (lysosome)
   Genes: HEXB or HEXD or HEXA

7. (No1)
   pmet_HMR_3988 [lysosome] + 2.0032e-07 prot_P07686 [extracellular] => 2 N-acetylglucosamine [lysosome]
   Genes: HEXB

8. (No2)
   pmet_HMR_3988 [lysosome] + 2.0032e-07 prot_Q8WVB3 [extracellular] => 2 N-acetylglucosamine [lysosome]
   Genes: HEXD

9. (No3)
   pmet_HMR_3988 [lysosome] + 2.0032e-07 prot_P06865 [extracellular] => 2 N-acetylglucosamine [lysosome]
   Genes: HEXA

10. (No1)
   H+ [endoplasmic reticulum] + UDP-glucuronate [endoplasmic reticulum] + 0.00016437 prot_Q8NBZ7 [extracellular] => CO2 [endoplasmic reticulum] + UDP-xylose [endoplasmic reticulum]
   Genes: UXS1

11. (arm)
   ATP + glucosamine => pmet_HMR_4494  (cytosol)
   Genes: GCK or HKDC1 or HK1 or HK2 or HK3

12. (No1)
   4.0611e-06 prot_P35557 [extracellular] + pmet_HMR_4494 [cytosol] => ADP [cytosol] + glucosamine-6-phosphate [cytosol] + H+ [cytosol]
   Genes: GCK

13. (arm)
   glucosamine-6-phosphate + H2O => pmet_HMR_4299  (cytosol)
   Genes: GNPDA1 or GNPDA2

14. (No1)
   pmet_HMR_4299 [cytosol] + 1.0684e-06 prot_P46926 [extracellular] => fructose-6-phosphate [cytosol] + H+ [cytosol] + NH3 [cytosol]
   Genes: GNPDA1

15. (arm)
   fructose-6-phosphate + glutamine => pmet_HMR_4300  (cytosol)
   Genes: GFPT2 or GFPT1

16. (No1)
   pmet_HMR_4300 [cytosol] + 7.8247e-06 prot_O94808 [extracellular] => glucosamine-6-phosphate [cytosol] + glutamate [cytosol]
   Genes: GFPT2

17. (No1)
   acetyl-CoA [cytosol] + glucosamine-6-phosphate [cytosol] + 1.2569e-05 prot_Q96EK6 [extracellular] => CoA [cytosol] + H+ [cytosol] + N-acetylglucosamine-6-phosphate [cytosol]
   Genes: GNPNAT1

18. (No1)
   H2O [cytosol] + N-acetylglucosamine-6-phosphate [cytosol] + 1.0643e-07 prot_Q9Y303 [extracellular] => acetate [cytosol] + glucosamine-6-phosphate [cytosol]
   Genes: AMDHD2

19. (No1)
   N-acetylglucosamine-6-phosphate [cytosol] + 9.4482e-05 prot_O95394 [extracellular] => N-acetylglucosamine-1-phosphate [cytosol]
   Genes: PGM3

20. (arm)
   H+ + N-acetylglucosamine-1-phosphate + UTP => pmet_HMR_4158  (cytosol)
   Genes: UAP1 or UAP1L1

21. (No1)
   pmet_HMR_4158 [cytosol] + 7.8691e-05 prot_Q16222 [extracellular] => PPi [cytosol] + UDP-N-acetylglucosamine [cytosol]
   Genes: UAP1

22. (No1)
   H2O [cytosol] + UDP-N-acetylglucosamine [cytosol] + 8.0128e-05 prot_Q9Y223 [extracellular] => H+ [cytosol] + N-acetyl-D-mannosamine [cytosol] + UDP [cytosol]
   Genes: GNE

23. (No1)
   N-acetyl-D-mannosamine [cytosol] + 5.4771e-06 prot_P51606 [extracellular] => N-acetylglucosamine [cytosol]
   Genes: RENBP

24. (No1)
   ATP [cytosol] + N-acetylglucosamine [cytosol] + 0.00017514 prot_Q9UJ70 [extracellular] => ADP [cytosol] + H+ [cytosol] + N-acetylglucosamine-6-phosphate [cytosol]
   Genes: NAGK

25. (reversible) (No1)
   N-acetylglucosamine [cytosol] + 5.4771e-06 prot_P51606 [extracellular] => N-acetyl-D-mannosamine [cytosol]
   Genes: RENBP

26. (No1)
   ATP [cytosol] + N-acetyl-D-mannosamine [cytosol] + 8.0128e-05 prot_Q9Y223 [extracellular] => ADP [cytosol] + H+ [cytosol] + N-acetylmannosamine-6-phosphate [cytosol]
   Genes: GNE

27. (No1)
   H2O [cytosol] + N-acetylmannosamine-6-phosphate [cytosol] + PEP [cytosol] + 0.00021204 prot_Q9NR45 [extracellular] => N-acetylneuraminate-9-phosphate [cytosol] + Pi [cytosol]
   Genes: NANS

28. (No1)
   H2O [cytosol] + N-acetylneuraminate-9-phosphate [cytosol] + 2.8607e-07 prot_Q8TBE9 [extracellular] => N-acetylneuraminate [cytosol] + Pi [cytosol]
   Genes: NANP

29. (No1)
   CTP [cytosol] + N-acetylneuraminate [cytosol] + 7.1408e-05 prot_Q8NFW8 [extracellular] => CMP-N-acetylneuraminate [cytosol] + PPi [cytosol]
   Genes: CMAS

30. (reversible) (No1)
   N-acetylneuraminate [cytosol] + 1.7361e-05 prot_Q9BXD5 [extracellular] => N-acetyl-D-mannosamine [cytosol] + pyruvate [cytosol]
   Genes: NPL

31. (No1)
   N-acetyl-D-mannosamine [cytosol] + pyruvate [cytosol] + 2.5253e-05 prot_Q9BXD5 [extracellular] => N-acetylneuraminate [cytosol]
   Genes: NPL

32. (reversible) (No1)
   UDP-N-acetylglucosamine [cytosol] + 4.4587e-09 prot_Q14376 [extracellular] => UDP-N-acetyl-D-galactosamine [cytosol]
   Genes: GALE

33. (No1)
   UDP-N-acetyl-D-galactosamine [cytosol] + 1.1205e-06 prot_Q14376 [extracellular] => UDP-N-acetylglucosamine [cytosol]
   Genes: GALE

34. (No2)
   pmet_HMR_4158 [cytosol] + 1.1201 prot_Q3KQV9 [extracellular] => PPi [cytosol] + UDP-N-acetylglucosamine [cytosol]
   Genes: UAP1L1

35. (No2)
   pmet_HMR_4300 [cytosol] + 7.8247e-06 prot_Q06210 [extracellular] => glucosamine-6-phosphate [cytosol] + glutamate [cytosol]
   Genes: GFPT1

36. (No2)
   pmet_HMR_4299 [cytosol] + 1.0684e-06 prot_Q8TDQ7 [extracellular] => fructose-6-phosphate [cytosol] + H+ [cytosol] + NH3 [cytosol]
   Genes: GNPDA2

37. (No2)
   4.4587e-06 prot_Q2TB90 [extracellular] + pmet_HMR_4494 [cytosol] => ADP [cytosol] + glucosamine-6-phosphate [cytosol] + H+ [cytosol]
   Genes: HKDC1

38. (No3)
   4.4587e-06 prot_P19367 [extracellular] + pmet_HMR_4494 [cytosol] => ADP [cytosol] + glucosamine-6-phosphate [cytosol] + H+ [cytosol]
   Genes: HK1

39. (No4)
   4.4587e-06 prot_P52789 [extracellular] + pmet_HMR_4494 [cytosol] => ADP [cytosol] + glucosamine-6-phosphate [cytosol] + H+ [cytosol]
   Genes: HK2

40. (No5)
   4.4587e-06 prot_P52790 [extracellular] + pmet_HMR_4494 [cytosol] => ADP [cytosol] + glucosamine-6-phosphate [cytosol] + H+ [cytosol]
   Genes: HK3

41. (No1)
   H2O [endoplasmic reticulum] + UDP-N-acetylglucosamine [endoplasmic reticulum] + 8.0128e-05 prot_Q9Y223 [extracellular] => H+ [endoplasmic reticulum] + N-acetyl-D-mannosamine [endoplasmic reticulum] + UDP [endoplasmic reticulum]
   Genes: GNE

42. (No1)
   H2O [cytosol] + mannose-6-phosphate [cytosol] + PEP [cytosol] + 0.00021204 prot_Q9NR45 [extracellular] => 3-deoxy-D-glycero-D-galacto-2-nonulosonic acid-9-phosphate [cytosol] + Pi [cytosol]
   Genes: NANS

43. (arm)
   chitin-component + H2O => pmet_HMR_8375  (cytosol)
   Genes: MANSC1 or CHI3L1 or CHIT1 or CHIA

44. (No1)
   pmet_HMR_8375 [cytosol] + 9.2593e-05 prot_Q9H8J5 [extracellular] => N-acetylglucosamine [cytosol]
   Genes: MANSC1

45. (No2)
   pmet_HMR_8375 [cytosol] + 9.2593e-05 prot_P36222 [extracellular] => N-acetylglucosamine [cytosol]
   Genes: CHI3L1

46. (No3)
   9.2593e-05 prot_Q13231 [extracellular] + pmet_HMR_8375 [cytosol] => N-acetylglucosamine [cytosol]
   Genes: CHIT1

47. (No4)
   9.2593e-05 prot_Q9BZP6 [extracellular] + pmet_HMR_8375 [cytosol] => N-acetylglucosamine [cytosol]
   Genes: CHIA

48. (No1)
   chitin-component + H2O + 9.2593e-05 prot_Q9BZP6 => N-acetylglucosamine  (extracellular)
   Genes: CHIA

49. (No1)
   H+ [Golgi apparatus] + UDP-glucuronate [Golgi apparatus] + 0.00016437 prot_Q8NBZ7 [extracellular] => CO2 [Golgi apparatus] + UDP-xylose [Golgi apparatus]
   Genes: UXS1

50. (No1)
   CMP-neuNGc [cytosol] + PPi [cytosol] + 7.1408e-05 prot_Q8NFW8 [extracellular] => CTP [cytosol] + neungc [cytosol]
   Genes: CMAS

51. (reversible) (No1)
   CTP [cytosol] + neungc [cytosol] + 7.1408e-05 prot_Q8NFW8 [extracellular] => CMP-neuNGc [cytosol] + PPi [cytosol]
   Genes: CMAS

52. (No1)
   CMP-N-acetylneuraminate [nucleus] + PPi [nucleus] + 7.1408e-05 prot_Q8NFW8 [extracellular] => CTP [nucleus] + N-acetylneuraminate [nucleus]
   Genes: CMAS

53. (reversible) (No1)
   CTP [nucleus] + N-acetylneuraminate [nucleus] + 7.1408e-05 prot_Q8NFW8 [extracellular] => CMP-N-acetylneuraminate [nucleus] + PPi [nucleus]
   Genes: CMAS